Lactobacillus plantarum strain LL441 (Tjmoutinho/Lactobacillus): Phosphonate and phosphinate metabolism
Organism: Lactiplantibacillus plantarum
3 reactions and 3 genes.
The model file names no subsystems; reactions are grouped by the subsystem or pathway that their identifiers have in BiGG, VMH, KEGG or MetaCyc, so a group may be only a fragment of its pathway.

reaction | equation | compartment | EC | gene rule | PMID
CTP:ethanolamine-phosphate cytidylyltransferase | CTP + Ciliatine ⇌ PPi + H+ + CMPciliatine | cytosol | 2.7.7.14 | 1590_._309_._peg_._3151 | -
(2-Aminoethyl)phosphonate:pyruvate aminotransferase | Pyruvate + Ciliatine ⇌ L-Alanine + Phosphonoacetaldehyde | cytosol | 2.6.1.37 | 1590_._309_._peg_._2469 | -
2-Phosphonoacetaldehyde phosphonohydrolase | H2O + Phosphonoacetaldehyde → Phosphate + H+ + Acetaldehyde | cytosol | 3.11.1.1 | 1590_._309_._peg_._2468 | -